A KEGG organism pathway
Organism: Variovorax paradoxus B4 (Prokaryotes > Bacteria > Betaproteobacteria > Variovorax) (part 11 of 11)
The steps and any description are KEGG's general ones. This genome's genes are matched to them by orthology.

## Other genes on the map
- VAPA_1c00240: penicillin-binding protein, 1A family [K05366; EC 2.4.99.28, 3.4.16.4]
- VAPA_1c11980: penicillin-binding protein, 1A family [K05366; EC 2.4.99.28, 3.4.16.4]
- VAPA_1c03490: penicillin-binding protein 2 [K05515; EC 3.4.16.4]
- dacA (VAPA_1c51030): D-alanyl-D-alanine carboxypeptidase dacA [K07258; EC 3.4.16.4]
- VAPA_1c52800: D-alanyl-D-alanine carboxypeptidase [K07259; EC 3.4.16.4, 3.4.21.-]
- VAPA_1c30250: putative cytochrome c, class I [K08738]
- VAPA_1c40080: cytochrome c domain-containing protein [K08738]
- VAPA_2c07660: cytochrome c domain-containing protein [K08738]
- VAPA_2c08690: putative cytochrome c [K08738]
- VAPA_1c38650: putative monooxygenase [K10531; EC 1.14.13.195, 1.14.13.196]
- VAPA_1c31150: hypothetical protein [K16256]
- VAPA_1c31160: von willebrand factor type A domain-containing protein [K16257]
- VAPA_1c31170: hypothetical protein [K16258]
- VAPA_1c31180: von willebrand factor type A domain-containing protein [K16259]
- VAPA_1c35960: putative N-acylglucosamine 2-epimerase [K29027; EC 5.3.1.7]
- VAPA_2c06610: hypothetical protein [K29028; EC 5.1.3.29]

The pathway described above: Metabolic pathways - Variovorax paradoxus B4
KEGG pathway vpd01100

## Modules complete in this genome
- Valine/isoleucine biosynthesis, pyruvate => valine / 2-oxobutanoate => isoleucine (M00019)
- Serine biosynthesis, glycerate-3P => serine (M00020)
- Cysteine biosynthesis, serine => cysteine (M00021)
- Shikimate pathway, phosphoenolpyruvate + erythrose-4P => chorismate (M00022)
- Tryptophan biosynthesis, chorismate => tryptophan (M00023)
- Phenylalanine biosynthesis, chorismate => phenylpyruvate => phenylalanine (M00024)
- Tyrosine biosynthesis, chorismate => HPP => tyrosine (M00025)
- Riboflavin biosynthesis, plants and bacteria, GTP => riboflavin/FMN/FAD (M00125)
- Tetrahydrofolate biosynthesis, GTP => THF (M00126)
- Fumarate reductase, prokaryotes (M00150)
- Histidine biosynthesis, PRPP => histidine (M00026)
- Ornithine biosynthesis, glutamate => ornithine (M00028)
- De novo purine biosynthesis, PRPP + glutamine => IMP (M00048)
- Adenine ribonucleotide biosynthesis, IMP => ADP,ATP (M00049)
- Guanine ribonucleotide biosynthesis, IMP => GDP,GTP (M00050)
- Pyrimidine ribonucleotide biosynthesis, UMP => UDP/UTP,CDP/CTP (M00052)
- Cytochrome c oxidase, cbb3-type (M00156)
- Deoxyribonucleotide biosynthesis, ADP/GDP/CDP/UDP => dATP/dGTP/dCTP/dUTP (M00053)
- Leucine degradation, leucine => acetoacetate + acetyl-CoA (M00036)
- beta-Oxidation, acyl-CoA synthesis (M00086)
- CMP-KDO biosynthesis, ribulose-5P => CMP-KDO (M00063)
- Cytochrome bd ubiquinol oxidase (M00153)
- Tyrosine degradation, tyrosine => homogentisate (M00044)
- Histidine degradation, histidine => N-formiminoglutamate => glutamate (M00045)
- NADH:quinone oxidoreductase, prokaryotes (M00144)
- Succinate dehydrogenase, prokaryotes (M00149)
- Citrate cycle, first carbon oxidation, oxaloacetate => 2-oxoglutarate (M00010)
- Citrate cycle, second carbon oxidation, 2-oxoglutarate => oxaloacetate (M00011)
- Glyoxylate cycle (M00012)
- Glycolysis, core module involving three-carbon compounds (M00002)
- Gluconeogenesis, oxaloacetate => fructose-6P (M00003)
- Pentose phosphate pathway (Pentose phosphate cycle) (M00004)
- PRPP biosynthesis, ribose-5P => PRPP (M00005)
- Pentose phosphate pathway, oxidative phase, glucose-6P => ribulose-5P (M00006)
- Glycolysis (Embden-Meyerhof pathway), glucose => pyruvate (M00001)
- NAD biosynthesis, aspartate => quinolinate => NAD (M00115)
- Glutathione biosynthesis, glutamate => glutathione (M00118)
- Pantothenate biosynthesis, valine/L-aspartate => pantothenate (M00119)
- Pentose phosphate pathway, non-oxidative phase, fructose-6P => ribose-5P (M00007)
- Entner-Doudoroff pathway, glucose-6P => glyceraldehyde-3P + pyruvate (M00008)
- Citrate cycle (TCA cycle, Krebs cycle) (M00009)
- Proline biosynthesis, glutamate => proline (M00015)
- Lysine biosynthesis, succinyl-DAP pathway, aspartate => lysine (M00016)
- Threonine biosynthesis, aspartate => homoserine => threonine (M00018)
- Coenzyme A biosynthesis, pantothenate => CoA (M00120)
- Heme biosynthesis, plants and bacteria, glutamate => heme (M00121)
- Cobalamin biosynthesis, cobyrinate a,c-diamide => cobalamin (M00122)
- Biotin biosynthesis, pimeloyl-ACP/CoA => biotin (M00123)
- Assimilatory sulfate reduction, sulfate => H2S (M00176)
- Homoprotocatechuate degradation, homoprotocatechuate => 2-oxohept-3-enedioate (M00533)
- Cytochrome bc1 complex respiratory unit (M00151)
- Cytochrome c oxidase, prokaryotes (M00155)
- UDP-Glc biosynthesis, Glc => UDP-Glc (M00549)
- Glycine cleavage system (M00621)
- Cytochrome o ubiquinol oxidase (M00417)
- Assimilatory nitrate reduction, nitrate => ammonia (M00531)
- Terephthalate degradation, terephthalate => 3,4-dihydroxybenzoate (M00624)
- Trehalose biosynthesis, D-glucose-1P => trehalose (M00565)
- Catechol ortho-cleavage, catechol => 3-oxoadipate (M00568)
- Isoleucine biosynthesis, threonine => 2-oxobutanoate => isoleucine (M00570)
- F-type ATPase, prokaryotes and chloroplasts (M00157)
- Phosphate acetyltransferase-acetate kinase pathway, acetyl-CoA => acetate (M00579)
- Leucine biosynthesis, 2-oxoisovalerate => 2-oxoisocaproate (M00432)
- Fatty acid biosynthesis, initiation (M00082)
- Fatty acid biosynthesis, elongation (M00083)
- CAM (Crassulacean acid metabolism), dark (M00168)
- Pyruvate oxidation, pyruvate => acetyl-CoA (M00307)
- beta-Oxidation (M00087)
- Phosphatidylethanolamine (PE) biosynthesis, PA => PS => PE (M00093)
- Reductive pentose phosphate cycle (Calvin cycle) (M00165)
- Arginine biosynthesis, ornithine => arginine (M00844)
- Glycogen degradation, glycogen => glucose-6P (M00855)
- dTDP-L-Rha biosynthesis, Glc-1P => dTDP-L-Rha (M00793)
- Glycogen biosynthesis, glucose-1P => glycogen/starch (M00854)
- Lipoic acid biosynthesis, plants and bacteria, octanoyl-ACP => dihydrolipoyl-E2/H (M00881)
- Molybdenum cofactor biosynthesis, GTP => molybdenum cofactor (M00880)
- Pyrimidine deoxyribonucleotide biosynthesis, UDP => dTTP (M00938)
- Pyrimidine degradation, uracil => 3-hydroxypropanoate (M00939)
- Proline degradation, proline => glutamate (M00970)
- Guanine ribonucleotide degradation, GMP => Urate (M00959)
- UDP-GlcNAc biosynthesis, prokaryotes, Fru-6P => UDP-GlcNAc (M00909)
- Adenine ribonucleotide degradation, AMP => Urate (M00958)
- UDP-MurNAc biosynthesis, Fru-6P => UDP-MurNAc (M00995)
- GDP-L-Fuc biosynthesis, GDP-Man => GDP-L-Fuc (M01016)
- PreQ1 biosynthesis, GTP => 7-Aminomethyl-7-deazaguanine (M00988)
- UDP-MurNAc biosynthesis, anhMurNAc => UDP-MurNAc (M00996)
- Methylcitrate cycle (M00982)
- GDP-Man biosynthesis, Fru-6P => GDP-Man (M01000)
- GDP-6-deoxy-Tal biosynthesis, GDP-Man => GDP-6-deoxy-Tal (M01019)

## Related pathways
- Glycolysis / Gluconeogenesis; Citrate cycle (TCA cycle); Pentose phosphate pathway; Pentose and glucuronate interconversions; Fructose and mannose metabolism; Galactose metabolism; Ascorbate and aldarate metabolism; Fatty acid biosynthesis; Fatty acid degradation; Steroid biosynthesis; Ubiquinone and other terpenoid-quinone biosynthesis; Oxidative phosphorylation; Arginine biosynthesis; Purine metabolism; Pyrimidine metabolism; Alanine, aspartate and glutamate metabolism; Glycine, serine and threonine metabolism; Monobactam biosynthesis; Cysteine and methionine metabolism; Valine, leucine and isoleucine degradation; Valine, leucine and isoleucine biosynthesis; Lysine biosynthesis; Lysine degradation; Penicillin and cephalosporin biosynthesis; Arginine and proline metabolism; Carbapenem biosynthesis; Histidine metabolism; Tyrosine metabolism; Phenylalanine metabolism; Chlorocyclohexane and chlorobenzene degradation; Benzoate degradation; Fluorobenzoate degradation; Tryptophan metabolism; Phenylalanine, tyrosine and tryptophan biosynthesis; Novobiocin biosynthesis; Phenazine biosynthesis; beta-Alanine metabolism; Taurine and hypotaurine metabolism; Phosphonate and phosphinate metabolism; Selenocompound metabolism; Cyanoamino acid metabolism; D-Amino acid metabolism; Glutathione metabolism; Starch and sucrose metabolism; Amino sugar and nucleotide sugar metabolism; Streptomycin biosynthesis; Polyketide sugar unit biosynthesis; Acarbose and validamycin biosynthesis; Lipopolysaccharide biosynthesis; O-Antigen nucleotide sugar biosynthesis; Exopolysaccharide biosynthesis; Peptidoglycan biosynthesis; Teichoic acid biosynthesis; Glycerolipid metabolism; Inositol phosphate metabolism; Glycerophospholipid metabolism; Ether lipid metabolism; alpha-Linolenic acid metabolism; Sphingolipid metabolism; Pyruvate metabolism; Dioxin degradation; Xylene degradation; Toluene degradation; Polycyclic aromatic hydrocarbon degradation; Chloroalkane and chloroalkene degradation; Naphthalene degradation; Aminobenzoate degradation; Glyoxylate and dicarboxylate metabolism; Nitrotoluene degradation; Propanoate metabolism; Ethylbenzene degradation; Styrene degradation; Butanoate metabolism; C5-Branched dibasic acid metabolism; One carbon pool by folate; Methane metabolism; Carbon fixation by Calvin cycle; Other carbon fixation pathways; Thiamine metabolism; Riboflavin metabolism; Vitamin B6 metabolism; Nicotinate and nicotinamide metabolism; Pantothenate and CoA biosynthesis; Biotin metabolism; Lipoic acid metabolism; Folate biosynthesis; Atrazine degradation; Porphyrin metabolism; Terpenoid backbone biosynthesis; Carotenoid biosynthesis; Pinene, camphor and geraniol degradation; Nitrogen metabolism; Sulfur metabolism; Caprolactam degradation; Degradation of flavonoids; Biosynthesis of various plant secondary metabolites; Biosynthesis of unsaturated fatty acids; Biosynthesis of siderophore group nonribosomal peptides
